Folate biosynthesis in an organism or community that the file does not name
Subsystem of CS_bin_14_pep (JianfengLiu1/Biohydrogen_GEMs_iMeta), a genome-scale metabolic model of an organism or community that the file does not name. It holds 3 reactions and 2 genes.
The model file names no subsystems; reactions are grouped by the subsystem or pathway that their identifiers have in BiGG, VMH, KEGG or MetaCyc, so a group may be only a fragment of its pathway.

- Dihydroneopterin => 2 Amino 4 hydroxy 6 hydroxymethyl 7 8 dihydropteridine + Glycolaldehyde in the cytosol. Dihydroneopterin aldolase, encoded by CS_bin_14_GM001508.
- 2 Amino 4 hydroxy 6 hydroxymethyl 7 8 dihydropteridine + 4-Aminobenzoate => Dihydropteroate + H2O in the cytosol. Dihydropteroate synthase, encoded by CS_bin_14_GM001509.
- Folate + 2 H+ + 2 NADPH => 2 NADP+ + 5,6,7,8-Tetrahydrofolate in the cytosol. 5,6,7,8-Tetrahydrofolate:NADP+ oxidoreductase (EC 1.5.1.3), no gene assigned.

Genes: CS_bin_14_GM001508, CS_bin_14_GM001509